Gluconeogenesis from L-Malic Acid (SMP0399175)

Organism: Methyloversatilis universalis FAM5
Category: Metabolite Pathway / Metabolic
Propagated by homology from SMP0000839

Description:
Gluconeogenesis from L-malic acid starts from the introduction of L-malic acid into cytoplasm either through a C4 dicarboxylate / orotate:H+ symporter or a dicarboxylate transporter (succinic acid antiporter). L-malic acid is then metabolized through 3 possible ways: NAD driven malate dehydrogenase resulting in oxalacetic acid, NADP driven malate dehydrogenase B resulting pyruvic acid or malate dehydrogenase, NAD-requiring resulting in pyruvic acid. Oxalacetic acid is processed by phosphoenolpyruvate carboxykinase (ATP driven) while pyruvic acid is processed by phosphoenolpyruvate synthetase resulting in phosphoenolpyruvic acid. This compound is dehydrated by enolase resulting in an 2-phosphoglyceric acid which is then isomerized by 2,3-bisphosphoglycerate-independent phosphoglycerate mutase resulting in a 3-phosphoglyceric acid which is phosphorylated by an ATP driven phosphoglycerate kinase resulting in a glyceric acid 1,3-biphosphate. This compound undergoes an NADH driven glyceraldehyde 3-phosphate dehydrogenase reaction resulting in a D-Glyceraldehyde 3-phosphate which is first isomerized into dihydroxyacetone phosphate through an triosephosphate isomerase. D-glyceraldehyde 3-phosphate and Dihydroxyacetone phosphate react through a fructose biphosphate aldolase protein complex resulting in a fructose 1,6-biphosphate. Fructose 1,6-biphosphateis is metabolized by a fructose-1,6-bisphosphatase resulting in a Beta-D-fructofuranose 6-phosphate which is then isomerized into a Beta-D-glucose 6-phosphate through a glucose-6-phosphate isomerase.